myb71 (jotech/gapseq): acetoacetate degradation (to acetyl CoA)
Organism: an organism or community that the file does not name
21 reactions and 6 genes.

reaction | equation | compartment | EC | gene rule | PMID
Succinyl-CoA:acetyl-CoA C-acyltransferase | CoA + 3-Oxoadipyl-CoA => Acetyl-CoA + Succinyl-CoA | cytosol | 2.3.1.16, 2.3.1.9 | MYb71_1_2294 or MYb71_2_1084 or MYb71_2_1229 or MYb71_2_1631 or MYb71_2_2096 or MYb71_2_814 | -
Acetyl-CoA:acetyl-CoA C-acetyltransferase | 2 Acetyl-CoA <=> CoA + Acetoacetyl-CoA | cytosol | 2.3.1.16, 2.3.1.9 | MYb71_1_2294 or MYb71_2_1084 or MYb71_2_1229 or MYb71_2_1631 or MYb71_2_2096 or MYb71_2_814 | -
Acetoacetyl-CoA:acetate CoA-transferase | Acetate + Acetoacetyl-CoA <=> Acetyl-CoA + Acetoacetate | cytosol | 2.8.3.1, 2.8.3.8 | - | -
acetyl-CoA:propanoyl-CoA 2-C-acetyltransferase | Acetyl-CoA + Propionyl-CoA <=> CoA + 2-Methylacetoacetyl-CoA | cytosol | 2.3.1.16, 2.3.1.9 | MYb71_1_2294 or MYb71_2_1084 or MYb71_2_1229 or MYb71_2_1631 or MYb71_2_2096 or MYb71_2_814 | -
butanoyl-CoA:acetyl-CoA C-butanoyltransferase | Acetyl-CoA + Butyryl-CoA <=> CoA + 3-Oxohexanoyl-CoA | cytosol | 2.3.1.16, 2.3.1.9 | MYb71_1_2294 or MYb71_2_1084 or MYb71_2_1229 or MYb71_2_1631 or MYb71_2_2096 or MYb71_2_814 | -
Octanoyl-CoA:acetyl-CoA C-acyltransferase | Acetyl-CoA + Octanoyl-CoA <=> CoA + 3-Oxodecanoyl-CoA | cytosol | 2.3.1.16, 2.3.1.9 | MYb71_1_2294 or MYb71_2_1084 or MYb71_2_1229 or MYb71_2_1631 or MYb71_2_2096 or MYb71_2_814 | -
myristoyl-CoA:acetylCoA C-myristoyltransferase | Acetyl-CoA + Myristoyl-CoA <=> CoA + 3-Oxopalmitoyl-CoA | cytosol | 2.3.1.16, 2.3.1.9 | MYb71_1_2294 or MYb71_2_1084 or MYb71_2_1229 or MYb71_2_1631 or MYb71_2_2096 or MYb71_2_814 | -
Decanoyl-CoA:acetyl-CoA C-acyltransferase | Acetyl-CoA + Decanoyl-CoA <=> CoA + 3-Oxododecanoyl-CoA | cytosol | 2.3.1.16, 2.3.1.9 | MYb71_1_2294 or MYb71_2_1084 or MYb71_2_1229 or MYb71_2_1631 or MYb71_2_2096 or MYb71_2_814 | -
Hexanoyl-CoA:acetyl-CoA C-acyltransferase | Acetyl-CoA + Hexanoyl-CoA <=> CoA + 3-Oxooctanoyl-CoA | cytosol | 2.3.1.16, 2.3.1.9 | MYb71_1_2294 or MYb71_2_1084 or MYb71_2_1229 or MYb71_2_1631 or MYb71_2_2096 or MYb71_2_814 | -
rxn03796 | CoA + Benzoyl acetyl-CoA <=> H+ + Acetyl-CoA + Benzoyl-CoA | cytosol | 2.3.1.16, 2.3.1.9 | MYb71_1_2294 or MYb71_2_1084 or MYb71_2_1229 or MYb71_2_1631 or MYb71_2_2096 or MYb71_2_814 | -
Acyl-CoA:acetyl-CoA C-acyltransferase | Acetyl-CoA + Acyl-CoA <=> CoA + 3-Oxoacyl-CoA | cytosol | 2.3.1.16, 2.3.1.9 | MYb71_1_2294 or MYb71_2_1084 or MYb71_2_1229 or MYb71_2_1631 or MYb71_2_2096 or MYb71_2_814 | -
Lauroyl-CoA:acetyl-CoA C-acyltransferase | Acetyl-CoA + Lauroyl-CoA <=> CoA + 3-Oxotetradecanoyl-CoA | cytosol | 2.3.1.16, 2.3.1.9 | MYb71_1_2294 or MYb71_2_1084 or MYb71_2_1229 or MYb71_2_1631 or MYb71_2_2096 or MYb71_2_814 | -
rxn07681 | Acetyl-CoA + OPC6-CoA <=> CoA + 3-Oxo-OPC8-CoA | cytosol | 2.3.1.16, 2.3.1.9 | MYb71_1_2294 or MYb71_2_1084 or MYb71_2_1229 or MYb71_2_1631 or MYb71_2_2096 or MYb71_2_814 | -
rxn07685 | Acetyl-CoA + OPC4-CoA <=> CoA + 3-Oxo-OPC6-CoA | cytosol | 2.3.1.16, 2.3.1.9 | MYb71_1_2294 or MYb71_2_1084 or MYb71_2_1229 or MYb71_2_1631 or MYb71_2_2096 or MYb71_2_814 | -
rxn07689 | Acetyl-CoA + (+)-7-Isojasmonic acid CoA <=> CoA + 3-Oxo-OPC4-CoA | cytosol | 2.3.1.16, 2.3.1.9 | MYb71_1_2294 or MYb71_2_1084 or MYb71_2_1229 or MYb71_2_1631 or MYb71_2_2096 or MYb71_2_814 | -
rxn07727 | Acetyl-CoA + (4Z,7Z,10Z,13Z,16Z,19Z)-Docosahexaenoyl-CoA <=> CoA + (6Z,9Z,12Z,15Z,18Z,21Z)-3-Oxotetracosahexa-6,9,12,15,18,21-enoyl-CoA | cytosol | 2.3.1.16, 2.3.1.9 | MYb71_1_2294 or MYb71_2_1084 or MYb71_2_1229 or MYb71_2_1631 or MYb71_2_2096 or MYb71_2_814 | -
rxn07743 | Acetyl-CoA + (4Z,7Z,10Z,13Z,16Z)-Docosapentaenoyl-CoA <=> CoA + (6Z,9Z,12Z,15Z,18Z)-3-Oxotetracosapenta-6,9,12,15,18-enoyl-CoA | cytosol | 2.3.1.16, 2.3.1.9 | MYb71_1_2294 or MYb71_2_1084 or MYb71_2_1229 or MYb71_2_1631 or MYb71_2_2096 or MYb71_2_814 | -
7-methyl-3-oxo-6-octenoyl-CoA:acetyl-CoA C-acyltransferase | CoA + 7-Methyl-3-oxo-6-octenoyl-CoA <=> Acetyl-CoA + 5-Methylhex-4-enoyl-CoA | cytosol | 2.3.1.16, 2.3.1.9 | MYb71_1_2294 or MYb71_2_1084 or MYb71_2_1229 or MYb71_2_1631 or MYb71_2_2096 or MYb71_2_814 | -
3-methylcrotonyl-CoA:acetyl-CoA C-acyltransferase | CoA + 5-Methyl-3-oxo-4-hexenoyl-CoA <=> H+ + Acetyl-CoA + Dimethylacryloyl-CoA | cytosol | 2.3.1.16, 2.3.1.9 | MYb71_1_2294 or MYb71_2_1084 or MYb71_2_1229 or MYb71_2_1631 or MYb71_2_2096 or MYb71_2_814 | -
acetyl-CoA C-acyltransferase, putative / 3-ketoacyl-CoA thiolase, putative | CoA + 3alpha,7alpha-Dihydroxy-5beta-24-oxocholestanoyl-CoA => Propionyl-CoA + Chenodeoxyglycocholoyl-CoA | cytosol | 2.3.1.16, 2.3.1.9 | MYb71_1_2294 or MYb71_2_1084 or MYb71_2_1229 or MYb71_2_1631 or MYb71_2_2096 or MYb71_2_814 | -
3-ketoacyl-CoA thiolase | CoA + 3-Oxostearoyl-CoA => H+ + Acetyl-CoA + Palmitoyl-CoA | cytosol | 2.3.1.16, 2.3.1.9 | MYb71_1_2294 or MYb71_2_1084 or MYb71_2_1229 or MYb71_2_1631 or MYb71_2_2096 or MYb71_2_814 | -

Genes: MYb71_1_2294, MYb71_2_1084, MYb71_2_1229, MYb71_2_1631, MYb71_2_2096, MYb71_2_814